# Biofilm formation - Vibrio cholerae - Vibrio sp. VB16
KEGG pathway viv05111
Organism: Vibrio sp. VB16 (Prokaryotes > Bacteria > other Gammaproteobacteria > Vibrio)
Genes are placed on KEGG's reference pathway by orthology. The organism may not use every step.
Only part of this genome's gene assignments is listed here.
Class: Cellular Processes > Cellular community - prokaryotes

Surface colonization and subsequent biofilm formation and development provide numerous advantages to microorganisms. On the other hand, biofilm formation is an energetically costly process and therefore must be tightly regulated and plastic, enabling biofilm bacteria to be responsive to the various environmental cues. The quorum sensing (QS) pathway of Vibrio cholerae activates the expression of VpsR, VpsT and AphA (the main activators of biofilm formation) at low cell density and HapR (the main repressor) at high cell density. At low cell density, biofilm genes, including Vibrio polysaccharide (VPS) biosynthesis genes and the major extracellular matrix genes RbmA, RbmC, and Bap1, are expressed. The QS pathway also leads to induction of virulence factors such as toxin coregulated pilus (TCP) and cholera toxin (CTX), essential for colonization of the host and enterotoxicity, respectively. The VarS/VarA signaling system responds to an unknown environmental cue and represses biofilm production by process which involves the regulatory sRNAs CsrB, CsrC and CsrD and the RNA-binding protein CsrA, interfering with LuxO of the QS pathway. The second messenger cAMP acts as a repressor of biofilm formation. cAMP is generated by adenylate cyclase CyaA, and in complex with cAMP receptor protein (CRP), this nucleotide has been shown to upregulate HapR production through the positive regulation of the CAI-I synthase CqsA and the negative regulation of Fis. The second messenger c-di-GMP is a key signalling molecule controlling motility and biofilm matrix production. High cellular levels of c-di-GMP promote enhanced transcription of genes involved in biofilm formation, possibly by promoting VpsT-mediated transcriptional activation of vps genes.

Interactions and regulation (reference wiring, genes placed by orthology):
crp indirectly activates cqsA.
crp indirectly inhibits fis.

Genes:
cysE (IUZ65_001120): serine O-acetyltransferase [K00640; EC 2.3.1.30]
gspD (IUZ65_000590): general secretion pathway protein D [K02453]
gspE (IUZ65_000595): general secretion pathway protein E [K02454; EC 7.4.2.8]
gspG (IUZ65_000605): general secretion pathway protein G [K02456]
crr (IUZ65_004105): sugar PTS system EIIA component [K02777; EC 2.7.1.-]
ptsG (IUZ65_005375): glucose PTS system EIICB or EIICBA component [K02779; EC 2.7.1.199]
fis (IUZ65_015670): Fis family transcriptional regulator, factor for inversion stimulation protein [K03557]
csrA (IUZ65_013940): carbon storage regulator [K03563]
crp (IUZ65_015340): CRP/FNR family transcriptional regulator, cyclic AMP receptor protein [K10914]
cqsA (IUZ65_010090): CAI-1 autoinducer synthase [K10915; EC 2.3.-.-]
IUZ65_012025: PAS domain-containing protein [K10942; EC 2.7.13.3]
